Pathway: Bacterial chemotaxis - Halobacterium salinarum NRC-34001
KEGG pathway hanr02030
Organism: Halobacterium salinarum NRC-34001 (Prokaryotes > Archaea > Methanobacteriota > Halobacterium)
Genes are placed on KEGG's reference pathway by orthology. The organism may not use every step.
Class: Cellular Processes > Cell motility

Interactions and regulation (reference wiring, genes placed by orthology):
  cheA activates cheY and cheB by phosphorylation.
  cheB activates and inhibits mpcT group (mpcT, htr6, htr18, htr8, htr1, htr7, cosT, htr2, basT, LJ422_02585 [mcp], LJ422_03890 [mcp]) by demethylation.
  mpcT group activates the complex of LJ422_03835 [cheW]/LJ422_03965 [cheW] + cheA.
  cheY dissociates from LJ422_03940 [cheC]/LJ422_03945 [cheC]/LJ422_06495 [cheC].
  LJ422_03940 [cheC]/LJ422_03945 [cheC]/LJ422_06495 [cheC] binds LJ422_03935 [cheD].
  LJ422_03935 [cheD] activates mpcT group.
  cheR activates and inhibits mpcT group by methylation.

Genes:
  mpcT (LJ422_01525): chemotaxis signal transducer protein MpcT [K03406]
  LJ422_02585: methyl-accepting chemotaxis protein [K03406]
  htr6 (LJ422_03260): chemotaxis signal transducer protein Htr6 [K03406]
  htr18 (LJ422_03330): chemotaxis signal transducer protein Htr18 [K03406]
  LJ422_03890: methyl-accepting chemotaxis protein [K03406]
  htr8 (LJ422_06185): chemotaxis signal transducer protein Htr8 [K03406]
  htr1 (LJ422_06700): sensory rhodopsin I transducer Htr1 [K03406]
  htr7 (LJ422_07085): chemotaxis signal transducer protein Htr7 [K03406]
  cosT (LJ422_07090): chemotaxis signal transducer protein CosT [K03406]
  htr2 (LJ422_07105): sensory rhodopsin II transducer Htr2 [K03406]
  basT (LJ422_07470): chemotaxis signal transducer protein BasT [K03406]
  cheA (LJ422_03950): chemotaxis protein CheA [K03407; EC 2.7.13.3]
  LJ422_03835: chemotaxis protein CheW [K03408]
  LJ422_03965: chemotaxis protein CheW [K03408]
  cheY (LJ422_03960): chemotaxis protein CheY [K03413]
  LJ422_03940: chemotaxis protein CheC [K03410]
  LJ422_03945: chemotaxis protein CheC [K03410]
  LJ422_06495: chemotaxis protein CheC [K03410]
  cheB (LJ422_03955): protein-glutamate methylesterase CheB [K03412; EC 3.1.1.61, 3.5.1.44]
  LJ422_03935: chemotaxis protein CheD [K03411; EC 3.5.1.44]
  cheR (LJ422_03930): protein-glutamate O-methyltransferase CheR [K00575; EC 2.1.1.80]
